One subsystem of 1261069.4 (emmamglass/bacterialvaginosis_interactions), a genome-scale metabolic model of Gardnerella vaginalis JCP8481A: 3 reactions and 3 genes.
The model file names no subsystems; reactions are grouped by the subsystem or pathway that their identifiers have in BiGG, VMH, KEGG or MetaCyc, so a group may be only a fragment of its pathway.
Identifiers like gva:HMPREF0424_1276 are KEGG genes, often of other species, which seem to stand in for this genome's matching genes.

reaction | equation | compartment | EC | gene rule | PMID
1D-myo-inositol-3-phosphate lyase (isomerizing) | 6-O-phosphonato-alpha-D-glucopyranose => Inositol 3-phosphate | cytosol | 5.5.1.4 | gva:HMPREF0424_1276 | -
Myo-Inositol-1(Or 4)-Monophosphatase | Inositol 3-phosphate + H2O => Phosphate + L-Inositol | cytosol | 3.1.3.25 | gva:HMPREF0424_0896 | -
Dtdp-Glucose 4,6-Dehydratase | dTDPglucose => dTDP-4-oxo-6-deoxy-D-glucose + H2O | cytosol | 4.2.1.46 | gva:HMPREF0424_1177 | -

Genes: gva:HMPREF0424_0896, gva:HMPREF0424_1276, gva:HMPREF0424_1177

Subsystem: Streptomycin biosynthesis